Tryptophan metabolism in Shewanella woodyi (strain ATCC 51908 / MS32)
Subsystem of Path2Models BMID000000141106, a genome-scale metabolic model of Shewanella woodyi (strain ATCC 51908 / MS32). It holds 26 reactions and 42 genes.
The model assigns no subsystems; reactions are grouped by the KEGG pathway of their KEGG reaction, so a group may be only a fragment of its pathway. Arrows are two-way because the pipeline did not curate directions.

1. (S)-3-Hydroxybutanoyl-CoA hydro-lyase, EC 4.2.1.-, 4.2.1.116, 4.2.1.17, 4.2.1.55
   H2O + crotonoyl-CoA(4-) ⇌ (S)-3-hydroxybutanoyl-CoA(4-)  (intracellular)
   Genes: Swoo_0021 or Swoo_3026 or MetaCyc_GI2C_125_MONOMER or MetaCyc_GI2C_232_MONOMER or MetaCyc_GI2C_3300_MONOMER or MetaCyc_GI2C_3301_MONOMER or MetaCyc_GI2C_3327_MONOMER or MetaCyc_GI2C_4338_MONOMER or MetaCyc_GI2C_4466_MONOMER

2. (S)-3-Hydroxybutanoyl-CoA:NAD+ oxidoreductase, EC 1.1.1.157, 1.1.1.211, 1.1.1.35
   H(+) + NADH(2-) + acetoacetyl-CoA(4-) ⇌ (S)-3-hydroxybutanoyl-CoA(4-) + NAD(+)  (intracellular)
   Genes: Swoo_0021 or Swoo_0214 or Swoo_3026

3. 2-oxoadipate dehydrogenase complex, EC 1.2.1.52, 1.2.4.2, 1.8.1.4, 2.3.1.61
   CoA + 2-oxoadipate(2-) + NAD(+) ⇌ NADH(2-) + CO(2) + glutaryl-CoA(5-)  (intracellular)
   Genes: Swoo_1837

4. Glutaryl-CoA:(acceptor) 2,3-oxidoreductase (decarboxylating), EC 1.3.8.6, 1.3.99.7
   CO(2) + crotonoyl-CoA(4-) + a reduced electron-transfer flavoprotein ⇌ Electron-transferring flavoprotein + glutaryl-CoA(5-)  (intracellular)
   Genes: Swoo_1033

5. 2-Amino-3-carboxymuconate semialdehyde carboxy-lyase, EC 4.1.1.45
   2 H(+) + cis,cis-2-amino-3-(3-oxoprop-1-enyl)but-2-enedioate ⇌ CO(2) + 2-aminomuconic 6-semialdehyde  (intracellular)
   Genes: Swoo_1407 or MetaCyc_GI2C_1430_MONOMER

6. 2-Aminomuconate semialdehyde:NAD+ 6-oxidoreductase, EC 1.2.1.32
   H2O + 2-aminomuconic 6-semialdehyde + NAD(+) ⇌ 2 H(+) + NADH(2-) + 2-Aminomuconate  (intracellular)
   Genes: Swoo_1410 or MetaCyc_GI2C_1433_MONOMER

7. 2-aminomuconate aminohydrolase, EC 3.5.99.5
   H(+) + H2O + 2-Aminomuconate ⇌ H(+) + NH4(+) + (3E)-2-oxohex-3-enedioate  (intracellular)
   Genes: Swoo_1409 or MetaCyc_GI2C_1432_MONOMER

8. Indole-3-acetamide amidohydrolase, EC 3.5.1.4
   H2O + indole-3-acetamide ⇌ NH4(+) + indole-3-acetate  (intracellular)
   Genes: Swoo_4038 or MetaCyc_GI2C_235_MONOMER or MetaCyc_GI2C_4172_MONOMER

9. Indole-3-acetaldehyde:NAD+ oxidoreductase, EC 1.2.1.3
   H2O + indole-3-acetaldehyde + NAD(+) ⇌ 2 H(+) + NADH(2-) + indole-3-acetate  (intracellular)
   Genes: Swoo_0813 or Swoo_2254

10. 3-Indoleacetonitrile aminohydrolase, EC 3.5.5.1
   H(+) + indole-3-acetonitrile + 2 H2O ⇌ H(+) + NH4(+) + indole-3-acetate  (intracellular)
   Genes: MetaCyc_GI2C_2046_MONOMER or MetaCyc_GI2C_2051_MONOMER or MetaCyc_GI2C_2054_MONOMER or MetaCyc_GI2C_2055_MONOMER or MetaCyc_GI2C_4535_MONOMER or MetaCyc_GI2C_218_MONOMER

11. 5-Hydroxyindoleacetaldehyde:NAD+ oxidoreductase, EC 1.2.1.3
   2 H(+) + NADH(2-) + (5-hydroxyindol-3-yl)acetate ⇌ (5-hydroxyindol-3-yl)acetaldehyde + H2O + NAD(+)  (intracellular)
   Genes: Swoo_0813 or Swoo_2254

12. 5-hydroxyindoleacetaldehyde:oxygen oxidoreductase, EC 1.2.3.1
   H(+) + (5-hydroxyindol-3-yl)acetate + hydrogen peroxide ⇌ (5-hydroxyindol-3-yl)acetaldehyde + H2O + dioxygen  (intracellular)
   Genes: Swoo_0813 or Swoo_2254

13. R02670, EC 1.11.1.21, 1.11.1.6
   2 H(+) + 2 hydrogen peroxide + 2 superoxide + Cinnavalininate ⇌ 2 3-hydroxyanthranilate + 4 dioxygen  (intracellular)
   Genes: Swoo_3394 or Swoo_3881 or Swoo_4923 or Swoo_3905

14. 3-Hydroxyanthranilate:oxygen 3,4-oxidoreductase (decyclizing), EC 1.13.11.6
   H(+) + cis,cis-2-amino-3-(3-oxoprop-1-enyl)but-2-enedioate ⇌ 3-hydroxyanthranilate + dioxygen  (intracellular)
   Genes: Swoo_1408 or MetaCyc_GI2C_1431_MONOMER

15. 3-Hydroxy-L-kynurenine hydrolase, EC 3.7.1.3
   H2O + 3-hydroxy-L-kynurenine zwitterion ⇌ H(+) + L-alanine zwitterion + 3-hydroxyanthranilate  (intracellular)
   Genes: Swoo_1405 or MetaCyc_GI2C_1428_MONOMER

16. Formylkynurenine hydrolase, EC 3.7.1.3
   H(+) + N-formylanthranilate + L-alanine zwitterion ⇌ N-formyl-L-kynurenine zwitterion + H2O  (intracellular)
   Genes: Swoo_1405

17. N-Formyl-L-kynurenine amidohydrolase, EC 3.5.1.9
   H(+) + L-kynurenine zwitterion + formate ⇌ N-formyl-L-kynurenine zwitterion + H2O  (intracellular)
   Genes: Swoo_1402

18. L-tryptophan:oxygen 2,3-oxidoreductase (decyclizing), EC 1.13.11.11, 1.13.11.52
   dioxygen + L-tryptophan zwitterion ⇌ N-formyl-L-kynurenine zwitterion  (intracellular)
   Genes: Swoo_1403

19. L-Kynurenine hydrolase, EC 3.7.1.3
   H2O + L-kynurenine zwitterion ⇌ H(+) + anthranilate + L-alanine zwitterion  (intracellular)
   Genes: Swoo_1405 or MetaCyc_GI2C_1428_MONOMER

20. N-Formylanthranilate amidohydrolase, EC 3.5.1.9
   H2O + N-formylanthranilate ⇌ H(+) + anthranilate + formate  (intracellular)
   Genes: Swoo_1402

21. Aryl-formylamine amidohydrolase, EC 3.5.1.9
   H2O + 5-hydroxy-N-formylkynurenine ⇌ H(+) + 5-hydroxy-L-kynurenine + formate  (intracellular)
   Genes: Swoo_1402

22. L-Kynurenine,NADPH:oxygen oxidoreductase (3-hydroxylating), EC 1.14.13.9
   H2O + NADP(+) + 3-hydroxy-L-kynurenine zwitterion ⇌ H(+) + L-kynurenine zwitterion + dioxygen + NADPH  (intracellular)
   Genes: Swoo_1404 or MetaCyc_GI2C_1427_MONOMER

23. L-tryptophan:oxygen 2-oxidoreductase (decarboxylating), EC 1.13.12.3
   dioxygen + L-tryptophan zwitterion ⇌ CO(2) + H2O + indole-3-acetamide  (intracellular)

24. Indole-3-acetamide hydro-lyase, EC 4.2.1.84
   indole-3-acetamide ⇌ indole-3-acetonitrile + H2O  (intracellular)
   Genes: MetaCyc_GI2C_218_MONOMER

25. Acetyl-CoA:acetyl-CoA C-acetyltransferase, EC 2.3.1.16, 2.3.1.9
   CoA + acetoacetyl-CoA(4-) ⇌ 2 acetyl-CoA(4-)  (intracellular)
   Genes: Swoo_3202

26. R04293
   H2O + quinolinate(2-) ⇌ cis,cis-2-amino-3-(3-oxoprop-1-enyl)but-2-enedioate  (intracellular)